Monoterpenoid biosynthesis in Hoylesella buccalis ATCC 35310
Subsystem of 679190.3 (emmamglass/bacterialvaginosis_interactions), a genome-scale metabolic model of Hoylesella buccalis ATCC 35310. It holds 3 reactions and 1 gene.
The model file names no subsystems; reactions are grouped by the subsystem or pathway that their identifiers have in BiGG, VMH, KEGG or MetaCyc, so a group may be only a fragment of its pathway.

reaction | equation | compartment | EC | gene rule | PMID
rxn01786_c: (-)-Limonene,NADPH:oxygen oxidoreductase (6-hydroxylating) | Limonene + NADPH + O2 + H+ => (-)-trans-Carveol + H2O + NADP | cytosol | 1.14.13.48 | ag:AAC25032 | -
rxn19263_c: Carveol Dehydrogenase | NADP + (-)-trans-Carveol <=> Carvol + NADPH + H+ | cytosol | 1.1.1.243 | ag:AAC25032 | -
rxn01788_c: (-)-Limonene,NADPH:oxygen oxidoreductase (7-hydroxylating) | NADPH + O2 + H+ + Limonene => Perillyl alcohol + H2O + NADP | cytosol | 1.14.13.49 | ag:AAC25032 | -